Transport, endoplasmic reticular in Homo sapiens (part 2 of 2)
Subsystem of Naive_SpecificModel_matlab (HelikarLab/COMO), a genome-scale metabolic model of Homo sapiens. It holds 187 reactions and 2 genes.

83. Hydroxylated estrogen derivative transport (HESTRATRIOLtr)
   4-Hydroxyestradiol [cytoplasm] ⇌ 4-Hydroxyestradiol [endoplasmic_reticulum]
   Note: unknown mechanism, hydroxylated (inactivated) estrogen derivative needs to be transported out of the cell NJ

84. HMR 0020 (HMR_0020)
   Cholesterol Ester [cytoplasm] ⇌ Cholesterol Ester [endoplasmic_reticulum]

85. HMR 0467 (HMR_0467)
   1-Phosphatidyl-1D-Myo-Inositol [cytoplasm] ⇌ 1-Phosphatidyl-1D-Myo-Inositol [endoplasmic_reticulum]

86. HMR 0771 (HMR_0771)
   Sphingomyelin [cytoplasm] ⇌ Sphingomyelin [endoplasmic_reticulum]

87. HMR 0966 (HMR_0966)
   5-Hydroxyeicosatetraenoate [cytoplasm] → 5-Hydroxyeicosatetraenoate [endoplasmic_reticulum]

88. HMR 1306 (HMR_1306)
   Prostaglandin-G2 [cytoplasm] ⇌ Prostaglandin-G2 [endoplasmic_reticulum]

89. HMR 1311 (HMR_1311)
   Prostaglandin H2 [cytoplasm] ⇌ Prostaglandin H2 [endoplasmic_reticulum]

90. HMR 1316 (HMR_1316)
   9S,11,15S-Trihydroxy-Thromboxa-5Z,13E-Dien-1-Oic Acid [cytoplasm] ⇌ 9S,11,15S-Trihydroxy-Thromboxa-5Z,13E-Dien-1-Oic Acid [endoplasmic_reticulum]

91. HMR 1331 (HMR_1331)
   Prostaglandin D2 [cytoplasm] ⇌ Prostaglandin D2 [endoplasmic_reticulum]

92. HMR 2569 (HMR_2569)
   Timnodonic Acid C20:5, N-3 [cytoplasm] ⇌ Timnodonic Acid C20:5, N-3 [endoplasmic_reticulum]

93. HMR 3953 (HMR_3953)
   6-Phospho-D-Gluconate [cytoplasm] ⇌ 6-Phospho-D-Gluconate [endoplasmic_reticulum]

94. HMR 6629 (HMR_6629)
   Retinol [cytoplasm] ⇌ Retinol [endoplasmic_reticulum]

95. HMR 7257 (HMR_7257)
   Dolichyl Phosphate [endoplasmic_reticulum] → Dolichyl Phosphate [cytoplasm]

96. HMR 7944 (HMR_7944)
   Estrone 3-Sulfate [cytoplasm] ⇌ Estrone 3-Sulfate [endoplasmic_reticulum]

97. HMR 7947 (HMR_7947)
   Pregnenolone Sulfate [cytoplasm] ⇌ Pregnenolone Sulfate [endoplasmic_reticulum]

98. HMR 7949 (HMR_7949)
   Cholesterol Sulfate [cytoplasm] ⇌ Cholesterol Sulfate [endoplasmic_reticulum]

99. HMR 9625 (HMR_9625)
   1,2-Diacylglycerol-Ld-Pe-Pool [endoplasmic_reticulum] → 1,2-Diacylglycerol-Ld-Pe-Pool [cytoplasm]

100. HMR 9626 (HMR_9626)
   Sulfate [endoplasmic_reticulum] ⇌ Sulfate [cytoplasm]

101. HMR 9627 (HMR_9627)
   Galactosyl Glucosyl Ceramide [endoplasmic_reticulum] ⇌ Galactosyl Glucosyl Ceramide [cytoplasm]

102. HMR 9628 (HMR_9628)
   Glutathione Disulfide (Oxidized Glutathione) [endoplasmic_reticulum] ⇌ Glutathione Disulfide (Oxidized Glutathione) [cytoplasm]

103. HMR 9629 (HMR_9629)
   Glycophosphatidylinositol (Gpi) Signal Sequence (C-Terminal Peptide) [endoplasmic_reticulum] ⇌ Glycophosphatidylinositol (Gpi) Signal Sequence (C-Terminal Peptide) [cytoplasm]

104. HMR 9630 (HMR_9630)
   M3Gacpail Prot Heparan Sulfate [endoplasmic_reticulum] ⇌ M3Gacpail Prot Heparan Sulfate [cytoplasm]

105. HMR 9631 (HMR_9631)
   ({[(mannosyl),(phosphoethanolaminyl)]-dimannosyl},{phosphoethanolaminyl})-mannosyl-glucosaminyl-acylphosphatidylinositol-Protein (M4B) [endoplasmic_reticulum] ⇌ ({[(mannosyl),(phosphoethanolaminyl)]-dimannosyl},{phosphoethanolaminyl})-mannosyl-glucosaminyl-acylphosphatidylinositol-Protein (M4B) [cytoplasm]

106. HMR 9634 (HMR_9634)
   Ethanolamine Phosphate [endoplasmic_reticulum] ⇌ Ethanolamine Phosphate [cytoplasm]

107. HMR 9716 (HMR_9716)
   Deoxycholoyl Coenzyme A [endoplasmic_reticulum] ⇌ Deoxycholoyl Coenzyme A [cytoplasm]

108. H transporter, endoplasmic reticulum (Htr)
   H+ [cytoplasm] ⇌ H+ [endoplasmic_reticulum]

109. Transport of Lanosterol, Endoplasmic Reticulum (LANOSTtr)
   Lanosterol [endoplasmic_reticulum] → Lanosterol [cytoplasm]
   Note: no evidence found for specific transporter

110. Leukotriene intracellular transport (LEUKTRA4tr)
   Leukotriene A4 [cytoplasm] ⇌ Leukotriene A4 [endoplasmic_reticulum]
   Note: unknown mechanism, presumed diffusion NJ

111. Leukotriene intracellular transport (LEUKTRB4tr)
   Leukotriene B4 [cytoplasm] ⇌ Leukotriene B4 [endoplasmic_reticulum]
   Note: unknown mechanism, presumed diffusion NJ

112. Leukotriene intracellular transport (LEUKTRD4tr)
   Leukotriene D4 [cytoplasm] ⇌ Leukotriene D4 [endoplasmic_reticulum]
   Note: unknown mechanism, presumed diffusion NJ

113. Transport of 5Alpha-Cholest-7-En-3Beta-Ol, Endoplasmatic Reticulum (LTHSTRLtr)
   5Alpha-Cholest-7-En-3Beta-Ol [cytoplasm] ⇌ 5Alpha-Cholest-7-En-3Beta-Ol [endoplasmic_reticulum]

114. NADH transporter, endoplasmic reticulum (NADHtru)
   NADH [cytoplasm] → NADH [endoplasmic_reticulum]
   Note: diffusion - but unidirectional uptake into ER (to avoid loops w/ NAD/NADP) NJ

115. NADPH transporter, endoplasmic reticulum (NADPHtru)
   NADPH [cytoplasm] → NADPH [endoplasmic_reticulum]
   Note: diffusion - but unidirectional uptake into ER (to avoid loops w/ NAD/NADP) NJ

116. NADP transporter, endoplasmic reticulum (NADPtru)
   NADP+ [endoplasmic_reticulum] → NADP+ [cytoplasm]
   Note: diffusion - but unidirectional output from ER (to avoid loops w/ NAD/NADP) NJ

117. NAD transporter, endoplasmic reticulum (NADtru)
   NAD+ [endoplasmic_reticulum] → NAD+ [cytoplasm]
   Note: diffusion - but unidirectional output from ER (to avoid loops w/ NAD/NADP) NJ

118. Ammonia Er Transport, Diffusion (NH4tr)
   Ammonium [cytoplasm] ⇌ Ammonium [endoplasmic_reticulum]

119. O2  transport  endoplasmic reticulum (O2ter)
   Oxygen [cytoplasm] ⇌ Oxygen [endoplasmic_reticulum]

120. Phosphatidate scramblase (PA_HSter)
   Phosphatidate [cytoplasm] ⇌ Phosphatidate [endoplasmic_reticulum]

121. Phosphatidylcholine scramblase (PCHOL_HSter)
   Phosphatidylcholine [cytoplasm] ⇌ Phosphatidylcholine [endoplasmic_reticulum]

122. Phosphatidylethanolamine scramblase (PE_HSter)
   Phosphatidylethanolamine [cytoplasm] ⇌ Phosphatidylethanolamine [endoplasmic_reticulum]

123. Phytoceramide Transport, Endoplasmatic Reticulum (PHCRMter)
   Phytoceramide [cytoplasm] → Phytoceramide [endoplasmic_reticulum]

124. Phytosphingosine Transport, from Er to Cytosol (Flippase?) (PHSPHINGStr)
   Phytosphingosine [endoplasmic_reticulum] → Phytosphingosine [cytoplasm]

125. Phosphate transport, endoplasmic reticulum (PIter)
   Orthophosphate [endoplasmic_reticulum] ⇌ Orthophosphate [cytoplasm]
   Genes: SLC37A4

126. Diphosphate transporter, endoplasmic reticulum (PPItr)
   Diphosphate [cytoplasm] ⇌ Diphosphate [endoplasmic_reticulum]

127. Pregnenolone intracellular transport (PRGNLONEtr)
   Pregnenolone [cytoplasm] ⇌ Pregnenolone [endoplasmic_reticulum]
   Note: unknown mechanism NJ

128. Transport of Prostaglandin E2, Endoplasmatic Reticulum (PROSTGE2t2r)
   Prostaglandin E2 [endoplasmic_reticulum] ⇌ Prostaglandin E2 [cytoplasm]

129. Prostaglandin I2 transport (ER) (PROSTGI2tr)
   Prostaglandin I2 [cytoplasm] ⇌ Prostaglandin I2 [endoplasmic_reticulum]

130. Transport reaction (r0826)
   Myo-Inositol [cytoplasm] → Myo-Inositol [endoplasmic_reticulum]

131. Free diffusion (r0840)
   Alpha-D-Ribose 5-Phosphate [cytoplasm] ⇌ Alpha-D-Ribose 5-Phosphate [endoplasmic_reticulum]

132. Free diffusion (r0841)
   D-Ribulose 5-Phosphate [cytoplasm] ⇌ D-Ribulose 5-Phosphate [endoplasmic_reticulum]

133. Postulated transport reaction (r0842)
   Uridine-5'-Diphosphate-Glucose [cytoplasm] ⇌ Uridine-5'-Diphosphate-Glucose [endoplasmic_reticulum]

134. UDP-Glc endoplasmic reticulum transport via CMP antiport (UDPGLCter)
   Uridine-5'-Diphosphate-Glucose [cytoplasm] + Uridine-5'-Monophosphate [endoplasmic_reticulum] ⇌ Uridine-5'-Diphosphate-Glucose [endoplasmic_reticulum] + Uridine-5'-Monophosphate [cytoplasm]

135. UDP-Xyl endoplasmic reticular transport via CMP antiport (UDPXYLter)
   Uridine-5'-Diphosphate-Alpha-D-Xylose [cytoplasm] + Uridine-5'-Monophosphate [endoplasmic_reticulum] ⇌ Uridine-5'-Diphosphate-Alpha-D-Xylose [endoplasmic_reticulum] + Uridine-5'-Monophosphate [cytoplasm]

136. UMP transport (ER) (UMPtr)
   Uridine-5'-Monophosphate [cytoplasm] ⇌ Uridine-5'-Monophosphate [endoplasmic_reticulum]

137. Drug/Metabolite Transporter (DMT) TCDB:2.A.7.12.7 (r0845)
   Uridine-5'-Diphosphate-N-Acetyl-Alpha-D-Glucosamine [cytoplasm] + Uridine-5'-Monophosphate [endoplasmic_reticulum] → Uridine-5'-Diphosphate-N-Acetyl-Alpha-D-Glucosamine [endoplasmic_reticulum] + Uridine-5'-Monophosphate [cytoplasm]
   Genes: SLC35A3
   Note: UGLCNACtg but different compartment

138. Postulated Transport Reaction (r0886)
   Cytidine 5'-Monophosphate [cytoplasm] ⇌ Cytidine 5'-Monophosphate [endoplasmic_reticulum]

139. Postulated transport reaction (r0908)
   N-Acetyl-D-Glucosamine [cytoplasm] ⇌ N-Acetyl-D-Glucosamine [endoplasmic_reticulum]

140. Transport Reaction (r0909)
   N-Acetyl-D-Glucosamine [lysosome] ⇌ N-Acetyl-D-Glucosamine [endoplasmic_reticulum]

141. Transport reaction (r0931)
   Arachidonate [lysosome] → Arachidonate [endoplasmic_reticulum]

142. Transport Reaction (r0936)
   Hexadecanoate (N-C16:0) [lysosome] → Hexadecanoate (N-C16:0) [endoplasmic_reticulum]

143. Postulated transport reaction (r0968)
   N-Acetyl-D-Mannosamine [endoplasmic_reticulum] → N-Acetyl-D-Mannosamine [extracellular]

144. Active transport (r0970)
   Cholate [cytoplasm] ⇌ Cholate [endoplasmic_reticulum]

145. Postulated transport reaction (r0989)
   Choloyl Coenzyme A [endoplasmic_reticulum] ⇌ Choloyl Coenzyme A [cytoplasm]

146. Facilitated diffusion (r0994)
   Chenodeoxycholate [cytoplasm] ⇌ Chenodeoxycholate [endoplasmic_reticulum]

147. Transport reaction (r1011)
   3Alpha,7Alpha-Dihydroxy-5Beta-Cholestanate [cytoplasm] → 3Alpha,7Alpha-Dihydroxy-5Beta-Cholestanate [endoplasmic_reticulum]

148. Transport reaction (r1013)
   3Alpha,7Alpha,12Alpha-Trihydroxy-5Beta-Cholestanoate [cytoplasm] → 3Alpha,7Alpha,12Alpha-Trihydroxy-5Beta-Cholestanoate [endoplasmic_reticulum]

149. Transport reaction (r1018)
   Chenodeoxycholoyl Coenzyme A [endoplasmic_reticulum] ⇌ Chenodeoxycholoyl Coenzyme A [cytoplasm]

150. Vesicular Transport (r1051)
   Cholesterol [lysosome] ⇌ Cholesterol [endoplasmic_reticulum]

151. Transport of cholesterol into the cytosol (CHSTEROLtrc)
   Cholesterol [endoplasmic_reticulum] ⇌ Cholesterol [cytoplasm]
   Note: newly synthesized cholesterol may either be incorporated into membrane or transported out of enterocytes.

152. Vesicular transport (r1159)
   Cytidine-5'-Diphosphatecholine [cytoplasm] ⇌ Cytidine-5'-Diphosphatecholine [endoplasmic_reticulum]

153. Vesicular transport (r1303)
   Hexadecenoate (N-C16:1) [lysosome] → Hexadecenoate (N-C16:1) [endoplasmic_reticulum]

154. Transport reaction (r1318)
   Linoleic Coenzyme A [cytoplasm] ⇌ Linoleic Coenzyme A [endoplasmic_reticulum]

155. r2473
   D-Glucose 6-Phosphate [cytoplasm] + Orthophosphate [endoplasmic_reticulum] → D-Glucose 6-Phosphate [endoplasmic_reticulum] + Orthophosphate [cytoplasm]
   Genes: SLC37A4

156. Utilized transport (r2506)
   Sodium [cytoplasm] + Orthophosphate [cytoplasm] ⇌ Sodium [endoplasmic_reticulum] + Orthophosphate [endoplasmic_reticulum]

157. Utilized transport (r2519)
   Uridine-5'-Diphosphate-Glucuronate [cytoplasm] ⇌ Uridine-5'-Diphosphate-Glucuronate [endoplasmic_reticulum]

158. Utilized transport (r2521)
   Orthophosphate [endoplasmic_reticulum] + Diphosphate [cytoplasm] ⇌ Orthophosphate [cytoplasm] + Diphosphate [endoplasmic_reticulum]

159. Utilized transport (r2537)
   Gamma-Linolenoyl Coenzyme A [cytoplasm] ⇌ Gamma-Linolenoyl Coenzyme A [endoplasmic_reticulum]

160. Utilized transport (r2538)
   Dihomo-Gamma-Linolenyl Coenzyme A [cytoplasm] ⇌ Dihomo-Gamma-Linolenyl Coenzyme A [endoplasmic_reticulum]

161. Retinoyl glucuronide efflux (13-cis) from ER (RETNGLCt2r)
   13-Cis-Retinoyl Glucuronide [endoplasmic_reticulum] → 13-Cis-Retinoyl Glucuronide [cytoplasm]

162. Retinoyl glucuronide efflux (13-cis) (RETNGLCt2)
   13-Cis-Retinoyl Glucuronide [cytoplasm] → 13-Cis-Retinoyl Glucuronide [extracellular]

163. Retinoyl glucuronide efflux from ER (RETNGLCtr)
   Retinoyl Glucuronide [endoplasmic_reticulum] → Retinoyl Glucuronide [cytoplasm]

164. Retinoic acid transport in ER (RETNtr)
   All-Trans-Retinoate [cytoplasm] → All-Trans-Retinoate [endoplasmic_reticulum]

165. Retinoic acid transport in ER (13-cis) (RETNtr2)
   13-Cis-Retinoate [cytoplasm] → 13-Cis-Retinoate [endoplasmic_reticulum]

166. Fatty Acid Intracellular Transport (Rtotalter)
   R Total [cytoplasm] ⇌ R Total [endoplasmic_reticulum]

167. SPH1Ptr
   (2S,3R)-2-Azaniumyl-3-Hydroxyoctadecyl Phosphate [cytoplasm] ⇌ (2S,3R)-2-Azaniumyl-3-Hydroxyoctadecyl Phosphate [endoplasmic_reticulum]
   Evidence: PMID 15585321
   Note: unknown mechanism for transport, may be vesicular/caveolar/other ... intracellular transport and extracellular export mechanisms must exist - see for example: PMID: 15585321 NJ

168. Sphinganine intracellular transport (SPHGNtr)
   Sphinganine [endoplasmic_reticulum] ⇌ Sphinganine [cytoplasm]
   Note: unknown mechanism - reflects interaction between different stages of endosomes and cytoplasm NJ

169. Sphingosine intracellular transport (SPHINGStr)
   Sphingosine [cytoplasm] ⇌ Sphingosine [endoplasmic_reticulum]
   Note: unknown mechanism, however sphingosine manages to get in different compartments of cells. NOT presumed to be flip-flop. NJ

170. Sphingosine-1-phosphate transport (SPHS1Ptr)
   Sphingosine 1-Phosphate [cytoplasm] ⇌ Sphingosine 1-Phosphate [endoplasmic_reticulum]
   Evidence: PMID 10751414, 15585321
   Note: unknown mechanism, however sphs1p is known to have intracellular and extracellular activity and signal transduction functions (PMID: 10751414 or PMID: 15585321). NJ

171. SQLtr
   Squalene [endoplasmic_reticulum] → Squalene [cytoplasm]
   Note: Lipids, retinyl palmitate, squalene and non-cholesterol sterols were measured at baseline and after 3, 4, 6, 9, 12 and 24 h postprandially in plasma, chylomicron, VLDL and VLDL bottom and, in six randomly chosen subjects, also in IDL, LDL and HDL. In the fasting samples, squalene was mainly transported in LDL and HDL, whereas in squalene-supplemented postprandium most of squalene was carried in the triglyceride-rich lipoproteins. Postprandial squalene and retinyl palmitate curves closely resembled each other. After the squalene-enriched dietary fat load, squalene was significantly increased co

172. Glucuronidated compound transport (TSTSTERONEGLCtr)
   Testosterone 3-Glucosiduronic Acid [cytoplasm] ⇌ Testosterone 3-Glucosiduronic Acid [endoplasmic_reticulum]
   Note: unknown mechanism, however glucuronidated metabolites need to get out of the cell NJ

173. Testosterone intracellular transport (TSTSTERONEtr)
   Testosterone [endoplasmic_reticulum] ⇌ Testosterone [cytoplasm]
   Evidence: PMID 12770731
   Note: specific mechanism not known, proton dependence for trans-mit transport has been suggested, however directionality and stoichiometry has not yet been elucidated. see PMID: 12770731 and others NJ

174. Thromboxane A2 intracellular transport (TXA2tr)
   Thromboxane A2 [cytoplasm] ⇌ Thromboxane A2 [endoplasmic_reticulum]
   Note: unknown mechanism for transport - known to be secreted from cells - unknown mechanism or pathway, TXA2tr -> TXA2te to get to EC space NJ

175. UDPgalactose Transport, Endoplasmatic Reticulum (UDPGALt2r)
   Uridine-5'-Diphosphate-D-Galactose [cytoplasm] → Uridine-5'-Diphosphate-D-Galactose [endoplasmic_reticulum]

176. Transport of W-Hydroxyl Arachidonic Acid, Intracellular (WHARACHDtr)
   ATP [endoplasmic_reticulum] + H2O [endoplasmic_reticulum] + W-Hydroxyl Arachidonic Acid [endoplasmic_reticulum] → ADP [endoplasmic_reticulum] + H+ [endoplasmic_reticulum] + Orthophosphate [endoplasmic_reticulum] + W-Hydroxyl Arachidonic Acid [cytoplasm]
   Note: energy required for efflux of long chain fatty acids. We surmised that E. coli already possesses the ability to secrete FFA via native drug efflux pumps or other transport machinery and sought to identify the genes responsible in this study such that they could be overexpressed to allow improved production of FFA.

177. Omega Hydroxy Testosterone Transport (WHTSTSTERONEtr)
   W Hydroxy Testosterone [cytoplasm] ⇌ W Hydroxy Testosterone [endoplasmic_reticulum]

178. Transport of (24S)-24-Hydroxycholesterol, Endoplasmatic Reticulum, within Lipoproteins (XOL24OHtr)
   (24S)-24-Hydroxycholesterol [endoplasmic_reticulum] → (24S)-24-Hydroxycholesterol [cytoplasm]
   Note: Lipids, retinyl palmitate, squalene and non-cholesterol sterols were measured at baseline and after 3, 4, 6, 9, 12 and 24 h postprandially in plasma, chylomicron, VLDL and VLDL bottom and, in six randomly chosen subjects, also in IDL, LDL and HDL. In the fasting samples, squalene was mainly transported in LDL and HDL, whereas in squalene-supplemented postprandium most of squalene was carried in the triglyceride-rich lipoproteins. Postprandial squalene and retinyl palmitate curves closely resembled each other. After the squalene-enriched dietary fat load, squalene was significantly increased co

179. Transport of 25-Hydroxycholesterol, Endoplasmatic Reticulum, within Lipoproteins (XOL25OHtr)
   25-Hydroxycholesterol [endoplasmic_reticulum] → 25-Hydroxycholesterol [cytoplasm]
   Note: Lipids, retinyl palmitate, squalene and non-cholesterol sterols were measured at baseline and after 3, 4, 6, 9, 12 and 24 h postprandially in plasma, chylomicron, VLDL and VLDL bottom and, in six randomly chosen subjects, also in IDL, LDL and HDL. In the fasting samples, squalene was mainly transported in LDL and HDL, whereas in squalene-supplemented postprandium most of squalene was carried in the triglyceride-rich lipoproteins. Postprandial squalene and retinyl palmitate curves closely resembled each other. After the squalene-enriched dietary fat load, squalene was significantly increased co

180. Lipid, flip-flop intracellular transport (XOLDIOLONEt)
   7Alpha,12Alpha-Dihydroxycholest-4-En-3-One [cytoplasm] ⇌ 7Alpha,12Alpha-Dihydroxycholest-4-En-3-One [endoplasmic_reticulum]
   Evidence: PMID 12840657
   Note: cholesterol precursor, transport by "diffusion" -> actually beleived to be flip-flop mechanism (PMID: 12840657). NJ

181. 24 trihydroxy cholesterol transport (XOLTRI24tc)
   (24S)-7Alpha,24-Dihydroxycholesterol [endoplasmic_reticulum] ⇌ (24S)-7Alpha,24-Dihydroxycholesterol [cytoplasm]
   Note: unknown mechanism NJ

182. 25 trihydroxy cholesterol transport (XOLTRI25tc)
   7Alpha,25-Dihydroxycholesterol [endoplasmic_reticulum] ⇌ 7Alpha,25-Dihydroxycholesterol [cytoplasm]
   Note: unknown mechanism NJ

183. 27 trihydroxy cholesterol transport (XOLTRI27tc)
   7Alpha,27-Dihydroxycholesterol [endoplasmic_reticulum] ⇌ 7Alpha,27-Dihydroxycholesterol [cytoplasm]
   Note: unknown mechanism NJ

184. Transport of 3Alpha-Hydroxy-5Beta-Androstan-17-One, Endoplasmatic Reticulum (AHANDROSTANtr)
   3Alpha-Hydroxy-5Beta-Androstan-17-One [endoplasmic_reticulum] + ATP [cytoplasm] + H2O [cytoplasm] → ADP [cytoplasm] + 3Alpha-Hydroxy-5Beta-Androstan-17-One [cytoplasm] + H+ [cytoplasm] + Orthophosphate [cytoplasm]
   Note: Our studies indicate that several sex-steroid hormones are substrates for P-gp-mediated transport and are also able to induce P-gp expression at both the protein and mRNA level in vitro. Stimulation of P-gp ATPase catalytic activity by steroid hormones was also observed, suggesting physical interactions and identifying a need for further investigations to understand the in vivo effects of endogenous and synthetic steroid hormones on the expression and function of P-gp. Transport mechanism similar to extracellular space is assumed.

185. HMR 9177 (HMR_9177)
   3Alpha-Hydroxy-5Beta-Androstan-17-One [cytoplasm] ⇌ 3Alpha-Hydroxy-5Beta-Androstan-17-One [endoplasmic_reticulum]

186. Active transport (r1024)
   ATP [endoplasmic_reticulum] + H2O [endoplasmic_reticulum] + 7Alpha-Hydroxycholest-4-En-3-One [endoplasmic_reticulum] → ADP [endoplasmic_reticulum] + H+ [endoplasmic_reticulum] + Orthophosphate [endoplasmic_reticulum] + 7Alpha-Hydroxycholest-4-En-3-One [cytoplasm]

187. Lipid, flip-flop intracellular transport (XOL7AONEtr)
   7Alpha-Hydroxycholest-4-En-3-One [cytoplasm] ⇌ 7Alpha-Hydroxycholest-4-En-3-One [endoplasmic_reticulum]
   Evidence: PMID 12840657
   Note: cholesterol precursor, transport by "diffusion" -> actually beleived to be flip-flop mechanism (PMID: 12840657). NJ